Model Exported from COBRA Toolbox (sybirg/S12_gem): norspermidine biosynthesis
Organism: an organism or community that the file does not name
5 reactions and 6 genes.

- ATP + L-aspartate → ADP + L-aspartyl-4-phosphate in the unknownCompartment1. aspartate kinase;aspartokinase, encoded by RPPX_RS02250.
- L-aspartate 4-semialdehyde + NADP+ + phosphate ⇌ L-aspartyl-4-phosphate + NADPH + H+ in the unknownCompartment1. aspartate semialdehyde dehydrogenase;aspartate-beta-semialdehyde dehydrogenase;aspartate-semialdehyde dehydrogenase, encoded by RPPX_RS17190 or RPPX_RS17200.
- 2-oxoglutarate + L-2,4-diaminobutanoate ⇌ L-glutamate + L-aspartate 4-semialdehyde in the unknownCompartment1. diaminobutyrate aminotransferase;L-2,4-diaminobutyrate:2-ketoglutarate 4-aminotransferase;diaminobutyrate--2-oxoglutarate transaminase;diaminobutyratemdash2-oxoglutarate transaminase;diaminobutyrate-2-oxoglutarate transaminase;L-2,4-diaminobutyrate aminotransferase, encoded by RPPX_RS01240.
- propane-1,3-diamine + L-aspartate 4-semialdehyde + NADPH + H+ → carboxynorspermidine + NADP+ + H2O in the unknownCompartment1. carboxynorspermidine dehydrogenase, encoded by RPPX_RS23565.
- carboxynorspermidine + H+ → CO2 + norspermidine in the unknownCompartment1. carboxynorspermidine decarboxylase, encoded by RPPX_RS23560.

Genes: RPPX_RS02250, RPPX_RS17190, RPPX_RS17200, RPPX_RS23560, RPPX_RS23565, RPPX_RS01240